One subsystem of AB141P03_SEED_model (joshamilton/Hamilton_acI_2017), a genome-scale metabolic model of an organism or community that the file does not name: 8 reactions and 8 genes.
The model file names no subsystems; reactions are grouped by the subsystem or pathway that their identifiers have in BiGG, VMH, KEGG or MetaCyc, so a group may be only a fragment of its pathway.

1. Isocitrate:NADP+ oxidoreductase (decarboxylating), EC 1.1.1.42
   NADP + Isocitrate ⇌ H+ + Oxalosuccinate + NADPH  (cytosol_0)
   Genes: AB141P03_CDS_1109

2. Oxalosuccinate:NADP+ oxidoreductase (decarboxylating), EC 1.1.1.42
   H+ + Oxalosuccinate → CO2 + 2-Oxoglutarate  (cytosol_0)
   Genes: AB141P03_CDS_1109

3. (S)-malate:NAD+ oxidoreductase, EC 1.1.1.37
   L-Malate + NAD ⇌ H+ + Oxaloacetate + NADH  (cytosol_0)
   Genes: AB141P03_CDS_1108

4. Citrate oxaloacetate-lyase ((pro-3S)-CH2COO- -> acetyl-CoA), EC 2.3.3.1
   Oxaloacetate + H2O + Acetyl-CoA → Citrate + H+ + CoA  (cytosol_0)
   Genes: AB141P03_CDS_700 or AB141P03_CDS_1317

5. citrate hydro-lyase, EC 4.2.1.3
   Citrate ⇌ cis-Aconitate + H2O  (cytosol_0)
   Genes: unknown gene and AB141P03_CDS_1158

6. isocitrate hydro-lyase, EC 4.2.1.3
   Isocitrate ⇌ cis-Aconitate + H2O  (cytosol_0)
   Genes: unknown gene and AB141P03_CDS_1158

7. (S)-Malate hydro-lyase, EC 4.2.1.2
   L-Malate ⇌ H2O + Fumarate  (cytosol_0)
   Genes: AB141P03_CDS_750

8. Succinate:CoA ligase (ADP-forming), EC 6.2.1.4
   Succinate + ATP + CoA ⇌ Succinyl-CoA + Phosphate + ADP  (cytosol_0)
   Genes: AB141P03_CDS_1103 and AB141P03_CDS_1104

Genes: AB141P03_CDS_1109, AB141P03_CDS_1108, AB141P03_CDS_1158, AB141P03_CDS_750, AB141P03_CDS_700, AB141P03_CDS_1317, AB141P03_CDS_1103, AB141P03_CDS_1104

Subsystem: Citrate cycle (TCA cycle)